One subsystem of Carnobacterium_maltaromaticum_A42_bc86_testmultiplegenomes (TheMEMOLab/SalmonMicrobialGenomeAtlas_SMGA), a genome-scale metabolic model of Carnobacterium maltaromaticum: 4 reactions and 12 genes.
The model file names no subsystems; reactions are grouped by the subsystem or pathway that their identifiers have in BiGG, VMH, KEGG or MetaCyc, so a group may be only a fragment of its pathway.

- D-Mannose 6-phosphate <=> D-Mannose 1-phosphate in the cytosol. D mannose 6 phosphate 1 6 phosphomutase (EC 5.4.2.8), encoded by Carnobacterium_maltaromaticum_A42_bc86__testmultiplegenomes.RAST.CDS.1424 or Carnobacterium_maltaromaticum_A42_bc86__testmultiplegenomes.RAST.CDS.3310 or Carnobacterium_maltaromaticum_A42_bc86__testmultiplegenomes.RAST.CDS.1423.
- ATP + D-Fructose 1-phosphate => ADP + H+ + D-Fructose 1,6-bisphosphate in the cytosol. ATP D fructose 1 phosphate 6 phosphotransferase (EC 2.7.1.56), encoded by (Carnobacterium_maltaromaticum_A42_bc86__testmultiplegenomes.RAST.CDS.3037 or Carnobacterium_maltaromaticum_A42_bc86__testmultiplegenomes.RAST.CDS.3038 or Carnobacterium_maltaromaticum_A42_bc86__testmultiplegenomes.RAST.CDS.152) and (Carnobacterium_maltaromaticum_A42_bc86__testmultiplegenomes.RAST.CDS.2504 or Carnobacterium_maltaromaticum_A42_bc86__testmultiplegenomes.RAST.CDS.152).
- D-Fructose 1-phosphate <=> Dihydroxyacetone phosphate + D-Glyceraldehyde in the cytosol. D Fructose 1 phosphate D glyceraldehyde 3 phosphate lyase (EC 4.1.2.13), encoded by Carnobacterium_maltaromaticum_A42_bc86__testmultiplegenomes.RAST.CDS.227.
- L Sorbose + nprsphis <=> srbL1p + phis in the cytosol. Protein Npai phosphohistidine sugar Npai phosphotransferase (EC 2.7.1.69), encoded by Carnobacterium_maltaromaticum_A42_bc86__testmultiplegenomes.RAST.CDS.1284 or Carnobacterium_maltaromaticum_A42_bc86__testmultiplegenomes.RAST.CDS.145 or Carnobacterium_maltaromaticum_A42_bc86__testmultiplegenomes.RAST.CDS.4620 or Carnobacterium_maltaromaticum_A42_bc86__testmultiplegenomes.RAST.CDS.1285.

Subsystem: Fructose and mannose metabolism